Cardiolipin Biosynthesis CL(a-13:0/a-21:0/i-17:0/i-22:0)[rac] (SMP0423545)

Organism: Mus musculus
Category: Metabolite Pathway / Metabolic

Description
Cardiolipin (CL) is an important component of the inner mitochondrial membrane where it constitutes about 20% of the total lipid composition. It is essential for the optimal function of numerous enzymes that are involved in mitochondrial energy metabolism (Wikipedia). Cardiolipin biosynthesis occurs mainly in the mitochondria, but there also exists an alternative synthesis route for CDP-diacylglycerol that takes place in the endoplasmic reticulum. This second route may supplement this pathway. All membrane-localized enzymes are coloured dark green in the image. First, dihydroxyacetone phosphate (or glycerone phosphate) from glycolysis is used by the cytosolic enzyme glycerol-3-phosphate dehydrogenase [NAD(+)] to synthesize sn-glycerol 3-phosphate. Second, the mitochondrial outer membrane enzyme glycerol-3-phosphate acyltransferase esterifies an acyl-group to the sn-1 position of sn-glycerol 3-phosphate to form 1-acyl-sn-glycerol 3-phosphate (lysophosphatidic acid or LPA). Third, the enzyme 1-acyl-sn-glycerol-3-phosphate acyltransferase converts LPA into phosphatidic acid (PA or 1,2-diacyl-sn-glycerol 3-phosphate) by esterifying an acyl-group to the sn-2 position of the glycerol backbone. PA is then transferred to the inner mitochondrial membrane to continue cardiolipin synthesis. Fourth, magnesium-dependent phosphatidate cytidylyltransferase catalyzes the conversion of PA into CDP-diacylglycerol. Fifth, CDP-diacylglycerol--glycerol-3-phosphate 3-phosphatidyltransferase synthesizes phosphatidylglycerophosphate (PGP). Sixth, phosphatidylglycerophosphatase and protein-tyrosine phosphatase dephosphorylates PGP to form phosphatidylglycerol (PG). Last, cardiolipin synthase catalyzes the synthesis of cardiolipin by transferring a phosphatidyl group from a second CDP-diacylglycerol to PG. It requires a divalent metal cation cofactor.

Reactions among these elements
1. Dihydroxyacetone phosphate + NADH => Glycerol 3-phosphate + NAD; catalyst: Glycerol-3-phosphate dehydrogenase [NAD(+)], cytoplasmic (Gpd1)
2. Anteisotridecanoyl-CoA + Glycerol 3-phosphate => Coenzyme A + LysoPA(a-13:0/0:0); catalyst: Glycerol-3-phosphate acyltransferase
3. LysoPA(a-13:0/0:0) + Anteisoheneicosanoyl-CoA => PA(a-13:0/a-21:0) + Coenzyme A; catalyst: 1-Acyl-sn-glycerol-3-phosphate acyltransferase epsilon
4. Cytidine triphosphate + PA(a-13:0/a-21:0) => Pyrophosphate + CDP-DG(a-13:0/a-21:0); catalyst: Phosphatidate cytidylyltransferase 2
5. CDP-DG(a-13:0/a-21:0) + Glycerol 3-phosphate => PGP(a-13:0/a-21:0) + Cytidine monophosphate; catalyst: CDP-diacylglycerol--glycerol-3-phosphate 3-phosphatidyltransferase, mitochondrial

Proteins
Glycerol-3-phosphate dehydrogenase [NAD(+)], cytoplasmic (Gpd1, P13707); Glycerol-3-phosphate dehydrogenase [NAD(+)], cytoplasmic (Gpd1, Q5DTS5); 1-Acyl-sn-glycerol-3-phosphate acyltransferase epsilon (Agpat5, Q9D1E8); 1-acyl-sn-glycerol-3-phosphate acyltransferase epsilon (Agpat5, Q8CGN6); Phosphatidate cytidylyltransferase 2 (Cds2, Q99L43); Phosphatidate cytidylyltransferase 2 (Cds2, Q6NSU1); CDP-diacylglycerol--glycerol-3-phosphate 3-phosphatidyltransferase, mitochondrial (Pgs1, Q8BHF7); CDP-diacylglycerol--glycerol-3-phosphate 3-phosphatidyltransferase, mitochondrial (Pgs1, Q8R4R7); Phosphatidylglycerophosphatase and protein-tyrosine phosphatase 1 (Ptpmt1, Q66GT5); Phosphatidylglycerophosphatase and protein-tyrosine phosphatase 1 (Ptpmt1, Q9D622); Glycerol-3-phosphate acyltransferase; Cardiolipin synthase

Genes in the diagram
Gpam, Crls1

Metabolites
Anteisoheneicosanoyl-CoA; Anteisotridecanoyl-CoA; CDP-DG(a-13:0/a-21:0); CDP-DG(i-17:0/i-22:0); Coenzyme A; Cytidine monophosphate; Cytidine triphosphate; Dihydroxyacetone phosphate; Glycerol 3-phosphate; Hydrogen Ion; LysoPA(a-13:0/0:0); NAD; NADH; PA(a-13:0/a-21:0); PG(16:0/16:0); PGP(a-13:0/a-21:0); Phosphate; Pyrophosphate; Water

References
PMID 3027100, PMID 3755721, PMID 3015943, PMID 1721057, PMID 16682971, PMID 16141072